Fatty acid biosynthesis in Streptococcus agalactiae CCUG 37739
Subsystem of AGORA2 Streptococcus agalactiae CCUG 37739, a genome-scale metabolic model of Streptococcus agalactiae CCUG 37739, version 2.01. It holds 3 reactions and 1 gene.

1. 3-Hydroxy-OPC4-CoA :NAD+ Oxidoreductase (HOPC4OR)
   3-Hydroxy-OPC4-CoA + NAD+ ⇌ 3-Oxo-OPC4-CoA + H+ + NADH  (cytosol)
   Genes: SAG0062_RS112185

2. 3-Hydroxy-OPC6-CoA:NAD+ Oxidoreductase (HOPC6OR)
   3-Hydroxy-OPC6-CoA + NAD+ ⇌ 3-Oxo-OPC6-CoA + H+ + NADH  (cytosol)
   Genes: SAG0062_RS112185

3. 3-Hydroxy-OPC8-CoA:NAD+ Oxidoreductase (HOPC8OR)
   3-Hydroxy-OPC8-CoA + NAD+ ⇌ 3-Oxo-OPC8-CoA + H+ + NADH  (cytosol)
   Genes: SAG0062_RS112185